Glycolysis / Gluconeogenesis in an organism or community that the file does not name
Subsystem of Methylocella (SergioBordel/ModelsMethanotrophs), a genome-scale metabolic model of an organism or community that the file does not name. It holds 20 reactions and 24 genes.
The model file names no subsystems; reactions are grouped by the subsystem or pathway that their identifiers have in BiGG, VMH, KEGG or MetaCyc, so a group may be only a fragment of its pathway.

1. ATP oxaloacetate carboxy lyase transphosphorylatingphosphoenolpyruvate forming, EC 4.1.1.49
   ATP + Oxaloacetate -> ADP + CO2 + Phosphoenolpyruvate  (cytosol_0)
   Genes: 6666666_._455589_._peg_._1601

2. ITP oxaloacetate carboxy lyase adding ITP phosphoenolpyruvate forming, EC 4.1.1.32
   Oxaloacetate + ITP <-> CO2 + Phosphoenolpyruvate + IDP  (cytosol_0)
   Genes: 6666666_._455589_._peg_._2605

3. ATP pyruvate 2 O phosphotransferase, EC 2.7.1.40
   ATP + Pyruvate <-> ADP + Phosphoenolpyruvate + H+  (cytosol_0)
   Genes: 6666666_._455589_._peg_._4273

4. 2 phospho D glycerate hydro lyase phosphoenolpyruvate forming, EC 4.2.1.11
   2-Phospho-D-glycerate <-> H2O + Phosphoenolpyruvate  (cytosol_0)
   Genes: 6666666_._455589_._peg_._591

5. GTP oxaloacetate carboxy lyase adding GTPphosphoenolpyruvate forming, EC 4.1.1.32
   Oxaloacetate + GTP -> CO2 + GDP + Phosphoenolpyruvate  (cytosol_0)
   Genes: 6666666_._455589_._peg_._2605

6. Ethanol:NAD+ oxidoreductase, EC 1.1.1.1, 1.1.1.71
   NAD + Ethanol <-> NADH + H+ + Acetaldehyde  (cytosol_0)
   Genes: 6666666_._455589_._peg_._2832 or 6666666_._455589_._peg_._2119 or 6666666_._455589_._peg_._3473 or 6666666_._455589_._peg_._2309

7. Acetaldehyde:NAD+ oxidoreductase, EC 1.2.1.3, 1.2.1.5
   H2O + NAD + Acetaldehyde -> NADH + Acetate + 2 H+  (cytosol_0)
   Genes: 6666666_._455589_._peg_._2720 or 6666666_._455589_._peg_._4474

8. alpha-D-Glucose 1-phosphate 1,6-phosphomutase, EC 5.4.2.2, 5.4.2.5
   Glucose-1-phosphate <-> D-glucose-6-phosphate  (cytosol_0)
   Genes: 6666666_._455589_._peg_._243

9. alpha-D-Glucose 6-phosphate ketol-isomerase, EC 5.1.3.15, 5.3.1.9
   D-glucose-6-phosphate <-> beta-D-Glucose 6-phosphate  (cytosol_0)
   Genes: 6666666_._455589_._peg_._2161

10. beta-D-Glucose 6-phosphate ketol-isomerase, EC 5.3.1.9
   beta-D-Glucose 6-phosphate <-> D-fructose-6-phosphate  (cytosol_0)
   Genes: 6666666_._455589_._peg_._2161

11. D glucose 1 epimerase, EC 5.1.3.3
   D-Glucose <-> beta-D-Glucose  (cytosol_0)
   Genes: 6666666_._455589_._peg_._2188

12. ATP beta D glucose 6 phosphotransferase, EC 2.7.1.1, 2.7.1.2
   ATP + beta-D-Glucose -> ADP + H+ + beta-D-Glucose 6-phosphate  (cytosol_0)
   Genes: 6666666_._455589_._peg_._181

13. 2-Phospho-D-glycerate 2,3-phosphomutase, EC 5.4.2.1, 5.4.2.11, 5.4.2.12
   2-Phospho-D-glycerate <-> 3-Phosphoglycerate  (cytosol_0)
   Genes: 6666666_._455589_._peg_._4393 or 6666666_._455589_._peg_._2830

14. ATP:3-phospho-D-glycerate 1-phosphotransferase, EC 2.7.2.3
   ATP + 3-Phosphoglycerate <-> ADP + 1,3-Bisphospho-D-glycerate  (cytosol_0)
   Genes: 6666666_._455589_._peg_._2651

15. D-Glyceraldehyde-3-phosphate:NAD+ oxidoreductase(phosphorylating), EC 1.2.1.12, 1.2.1.59
   NAD + Phosphate + Glyceraldehyde3-phosphate <-> NADH + H+ + 1,3-Bisphospho-D-glycerate  (cytosol_0)
   Genes: 6666666_._455589_._peg_._2650

16. 3 phospho D glycerate 1 2 phosphomutase, EC 5.4.2.1, 5.4.2.4
   H+ + 1,3-Bisphospho-D-glycerate <-> DPG  (cytosol_0)
   Genes: 6666666_._455589_._peg_._3249

17. D-Glyceraldehyde-3-phosphate:NADP+ oxidoreductase(phosphorylating), EC 1.2.1.13, 1.2.1.59
   NADPH + H+ + 1,3-Bisphospho-D-glycerate -> NADP + Phosphate + Glyceraldehyde3-phosphate  (cytosol_0)
   Genes: 6666666_._455589_._peg_._2650

18. D glyceraldehyde 3 phosphate aldose ketose isomerase, EC 5.3.1.1
   Glyceraldehyde3-phosphate <-> Glycerone-phosphate  (cytosol_0)
   Genes: 6666666_._455589_._peg_._581

19. 2-(alpha-Hydroxyethyl)thiamine diphosphate:lipoamide, EC 1.2.4.1
   Lipoamide + 2-Hydroxyethyl-ThPP <-> TPP + S-Acetyldihydrolipoamide  (cytosol_0)
   Genes: 6666666_._455589_._peg_._597 or 6666666_._455589_._peg_._596

20. pyruvate thiamin diphosphate acetaldehydetransferase decarboxylating, EC 1.2.4.1, 2.2.1.6, 4.1.1.1
   Pyruvate + TPP + H+ -> CO2 + 2-Hydroxyethyl-ThPP  (cytosol_0)
   Genes: 6666666_._455589_._peg_._3482 or 6666666_._455589_._peg_._3481 or 6666666_._455589_._peg_._596 or 6666666_._455589_._peg_._597